Alanine, aspartate and glutamate metabolism - Corynebacterium diphtheriae BH8
KEGG pathway cdb00250
Organism: Corynebacterium diphtheriae BH8 (Prokaryotes > Bacteria > Actinomycetota > Corynebacterium)
Derived from the reference map by orthology, which does not show that the pathway is active here.
Class: Metabolism > Amino acid metabolism

[Reactions]
Succinate semialdehyde => Succinate. Succinate semialdehyde + NAD+ + H2O <=> Succinate + NADH + H+ (R00713, EC 1.2.1.16). Catalysed by succinate-semialdehyde dehydrogenase / glutarate-semialdehyde dehydrogenase: CDBH8_0790, CDBH8_2326.
Succinate semialdehyde => Succinate. Succinate semialdehyde + NADP+ + H2O <=> Succinate + NADPH + H+ (R00714, EC 1.2.1.16, 1.2.1.79). Catalysed by succinate-semialdehyde dehydrogenase / glutarate-semialdehyde dehydrogenase: CDBH8_0790, CDBH8_2326.
L-Glutamate <=> Ammonia + 2-Oxoglutarate. L-Glutamate + NADP+ + H2O <=> 2-Oxoglutarate + Ammonia + NADPH + H+ (R00248, EC 1.4.1.4). Catalysed by glutamate dehydrogenase (NADP+): gdh (CDBH8_1534).
L-Glutamate => L-Glutamine. ATP + L-Glutamate + Ammonia <=> ADP + Orthophosphate + L-Glutamine (R00253, EC 6.3.1.2). Catalysed by glutamine synthetase: glnA1 (CDBH8_1630), glnA2 (CDBH8_1644).
L-Glutamine => Ammonia + L-Glutamate. L-Glutamine + H2O <=> L-Glutamate + Ammonia (R00256, EC 6.3.5.5). Catalysed by carbamoyl-phosphate synthase large subunit: carB (CDBH8_1308); carbamoyl-phosphate synthase small subunit: carA (CDBH8_1309).
L-Glutamine => Carbamoyl phosphate. 2 ATP + L-Glutamine + HCO3- + H2O <=> 2 ADP + Orthophosphate + L-Glutamate + Carbamoyl phosphate (R00575, EC 6.3.5.5). Catalysed by carbamoyl-phosphate synthase large subunit: carB; carbamoyl-phosphate synthase small subunit: carA.
L-Glutamine => D-Glucosamine 6-phosphate. L-Glutamine + D-Fructose 6-phosphate <=> L-Glutamate + D-Glucosamine 6-phosphate (R00768, EC 2.6.1.16). Catalysed by glutamine---fructose-6-phosphate transaminase (isomerizing): glmS (CDBH8_1674).
L-Glutamine => 5-Phosphoribosylamine. 5-Phosphoribosylamine + Diphosphate + L-Glutamate <=> L-Glutamine + 5-Phospho-alpha-D-ribose 1-diphosphate + H2O (R01072, EC 2.4.2.14). Catalysed by amidophosphoribosyltransferase: purF (CDBH8_1891).
L-Alanine <=> Pyruvate. L-Alanine + 2-Oxoglutarate <=> Pyruvate + L-Glutamate (R00258, EC 2.6.1.2). Catalysed by alanine-synthesizing transaminase: alaT (CDBH8_2117).
L-Asparagine => L-Aspartate. L-Asparagine + H2O <=> L-Aspartate + Ammonia (R00485, EC 3.5.1.1). Catalysed by L-asparaginase: CDBH8_0429, ansA (CDBH8_1574).
L-Aspartate => Fumarate. L-Aspartate <=> Fumarate + Ammonia (R00490, EC 4.3.1.1). Catalysed by aspartate ammonia-lyase: aspA (CDBH8_1232).
L-Aspartate <=> L-Asparagine. ATP + L-Aspartate + L-Glutamine + H2O <=> AMP + Diphosphate + L-Asparagine + L-Glutamate (R00578, EC 6.3.5.4). Catalysed by asparagine synthase (glutamine-hydrolysing): ltsA (CDBH8_1616).
L-Aspartate => N6-(1,2-Dicarboxyethyl)-AMP. GTP + IMP + L-Aspartate <=> GDP + Orthophosphate + N6-(1,2-Dicarboxyethyl)-AMP (R01135, EC 6.3.4.4). Catalysed by adenylosuccinate synthase: purA (CDBH8_2029).
N6-(1,2-Dicarboxyethyl)-AMP => Fumarate. N6-(1,2-Dicarboxyethyl)-AMP <=> Fumarate + AMP (R01083, EC 4.3.2.2). Catalysed by adenylosuccinate lyase: purB (CDBH8_1903).
L-Aspartate => N-Carbamoyl-L-aspartate. Carbamoyl phosphate + L-Aspartate <=> Orthophosphate + N-Carbamoyl-L-aspartate (R01397, EC 2.1.3.2). Catalysed by aspartate carbamoyltransferase catalytic subunit: pyrB (CDBH8_1311).
L-Aspartate => N-(L-Arginino)succinate. ATP + L-Citrulline + L-Aspartate <=> AMP + Diphosphate + N-(L-Arginino)succinate (R01954, EC 6.3.4.5). Catalysed by argininosuccinate synthase: argG (CDBH8_1155).
N-(L-Arginino)succinate => Fumarate. N-(L-Arginino)succinate <=> Fumarate + L-Arginine (R01086, EC 4.3.2.1). Catalysed by argininosuccinate lyase: argH (CDBH8_1156).
